One subsystem of E. coli iJR904 (bioasp/meneco-pp), a genome-scale metabolic model of an organism or community that the file does not name: 4 reactions.
The model file names no subsystems; reactions are grouped by the subsystem or pathway that their identifiers have in BiGG, VMH, KEGG or MetaCyc, so a group may be only a fragment of its pathway.

1. ADNt2rpp
   Adenosine [periplasm] + H+ [periplasm] ⇌ H+ [cytosol] + Adenosine [cytosol]

2. DsbA protein reoxidation reaction (anaerobic)
   Periplasmic protein disulfide isomerase I (reduced) [periplasm] + Menaquinone 8 [cytosol] → Periplasmic protein disulfide isomerase I (oxidized) [periplasm] + Menaquinol 8 [cytosol]

3. GLCtexi
   glc-D [extraorganism] → glc-D [periplasm]

4. INSt2rpp
   H+ [periplasm] + Inosine [periplasm] ⇌ H+ [cytosol] + Inosine [cytosol]

Subsystem: Transport